Cardiolipin Biosynthesis CL(18:1(9Z)/22:6(4Z,7Z,10Z,13Z,16Z,19Z)/20:2(11Z,14Z)/14:0) (SMP0655411)

Organism: Rattus norvegicus
Category: Metabolite Pathway / Metabolic
Propagated by homology from SMP02

Description
Cardiolipin (CL) is an important component of the inner mitochondrial membrane where it constitutes about 20% of the total lipid composition. It is essential for the optimal function of numerous enzymes that are involved in mitochondrial energy metabolism (Wikipedia). Cardiolipin biosynthesis occurs mainly in the mitochondria, but there also exists an alternative synthesis route for CDP-diacylglycerol that takes place in the endoplasmic reticulum. This second route may supplement this pathway. All membrane-localized enzymes are coloured dark green in the image. First, dihydroxyacetone phosphate (or glycerone phosphate) from glycolysis is used by the cytosolic enzyme glycerol-3-phosphate dehydrogenase [NAD(+)] to synthesize sn-glycerol 3-phosphate. Second, the mitochondrial outer membrane enzyme glycerol-3-phosphate acyltransferase esterifies an acyl-group to the sn-1 position of sn-glycerol 3-phosphate to form 1-acyl-sn-glycerol 3-phosphate (lysophosphatidic acid or LPA). Third, the enzyme 1-acyl-sn-glycerol-3-phosphate acyltransferase converts LPA into phosphatidic acid (PA or 1,2-diacyl-sn-glycerol 3-phosphate) by esterifying an acyl-group to the sn-2 position of the glycerol backbone. PA is then transferred to the inner mitochondrial membrane to continue cardiolipin synthesis. Fourth, magnesium-dependent phosphatidate cytidylyltransferase catalyzes the conversion of PA into CDP-diacylglycerol. Fifth, CDP-diacylglycerol--glycerol-3-phosphate 3-phosphatidyltransferase synthesizes phosphatidylglycerophosphate (PGP). Sixth, phosphatidylglycerophosphatase and protein-tyrosine phosphatase dephosphorylates PGP to form phosphatidylglycerol (PG). Last, cardiolipin synthase catalyzes the synthesis of cardiolipin by transferring a phosphatidyl group from a second CDP-diacylglycerol to PG. It requires a divalent metal cation cofactor.

References
PMID 15057822, PMID 22673903, PMID 15489334, PMID 15632090